Pathway: Exopolysaccharide biosynthesis - Acetobacter pasteurianus IFO 3283-01
KEGG pathway apt00543
Organism: Acetobacter pasteurianus IFO 3283-01 (Prokaryotes > Bacteria > Alphaproteobacteria > Acetobacter)
Derived from the reference map by orthology, which does not show that the pathway is active here.
Class: Metabolism > Glycan biosynthesis and metabolism

Extracellular polysaccharides or exopolysaccharides (EPS) are diverse macromolecules synthesized by microorganisms and secreted into the surrounding environment. Major parts of biofilms for bacterial communities are formed by exopolysaccharides, such as colonic acid, alginate, Psl polysaccharide, poly-N-acetyl-glucosamine and vibrio polysaccharide. Other examples of EPSs include amylovoran and stewartan in plant-pathogenic bacteria, as well as industrially used xanthan.

## Genes
* APA01_17720: serine O-acetyltransferase [K00640; EC 2.3.1.30]
